Pathway: Carbon metabolism - Nocardiopsis eucommiae
KEGG pathway nec01200
Organism: Nocardiopsis eucommiae (Prokaryotes > Bacteria > Actinomycetota > Nocardiopsis)
Derived from the reference map by orthology, which does not show that the pathway is active here.
Class: Pathway map

[Glycolysis, core module involving three-carbon compounds (module M00002, complete in this genome)]
1) Glycerone phosphate <=> D-Glyceraldehyde 3-phosphate. D-Glyceraldehyde 3-phosphate <=> Glycerone phosphate (R01015, EC 5.3.1.1). Catalysed by triosephosphate isomerase (TIM): tpiA (KGD82_09575).
2) D-Glyceraldehyde 3-phosphate <=> 3-Phospho-D-glyceroyl phosphate. D-Glyceraldehyde 3-phosphate + Orthophosphate + NAD+ <=> 3-Phospho-D-glyceroyl phosphate + NADH + H+ (R01061, EC 1.2.1.12). Catalysed by glyceraldehyde 3-phosphate dehydrogenase (phosphorylating): gap (KGD82_09565).
3) 3-Phospho-D-glyceroyl phosphate <=> 3-Phospho-D-glycerate. ATP + 3-Phospho-D-glycerate <=> ADP + 3-Phospho-D-glyceroyl phosphate (R01512, EC 2.7.2.3). Catalysed by phosphoglycerate kinase: KGD82_09570.
4) 3-Phospho-D-glycerate <=> 2-Phospho-D-glycerate. 2-Phospho-D-glycerate <=> 3-Phospho-D-glycerate (R01518, EC 5.4.2.11). Catalysed by 2,3-bisphosphoglycerate-dependent phosphoglycerate mutase: KGD82_01995.
5) 2-Phospho-D-glycerate <=> Phosphoenolpyruvate. 2-Phospho-D-glycerate <=> Phosphoenolpyruvate + H2O (R00658, EC 4.2.1.11). Catalysed by enolase 1/2/3: eno (KGD82_23130).
6) Phosphoenolpyruvate => Pyruvate. ATP + Pyruvate <=> ADP + Phosphoenolpyruvate (R00200, EC 2.7.1.40). Catalysed by pyruvate kinase: pyk (KGD82_18155).

[Pentose phosphate pathway, non-oxidative phase, fructose-6P => ribose-5P (module M00007, complete in this genome)]
1) D-Fructose 6-phosphate + D-Glyceraldehyde 3-phosphate <=> D-Erythrose 4-phosphate + D-Xylulose 5-phosphate (R01067, EC 2.2.1.1). Catalysed by transketolase: KGD82_03510, KGD82_03515, KGD82_09840.
2) D-Erythrose 4-phosphate + D-Fructose 6-phosphate <=> Sedoheptulose 7-phosphate + D-Glyceraldehyde 3-phosphate. Sedoheptulose 7-phosphate + D-Glyceraldehyde 3-phosphate <=> D-Erythrose 4-phosphate + D-Fructose 6-phosphate (R08575, EC 2.2.1.2). Catalysed by transaldolase: tal (KGD82_09835).
3) Sedoheptulose 7-phosphate + D-Glyceraldehyde 3-phosphate <=> D-Ribose 5-phosphate + D-Xylulose 5-phosphate (R01641, EC 2.2.1.1). Catalysed by transketolase: KGD82_03510, KGD82_03515, KGD82_09840.
4) D-Xylulose 5-phosphate <=> D-Ribulose 5-phosphate. D-Ribulose 5-phosphate <=> D-Xylulose 5-phosphate (R01529, EC 5.1.3.1). Catalysed by ribulose-phosphate 3-epimerase: rpe (KGD82_18675).
5) D-Ribulose 5-phosphate <=> D-Ribose 5-phosphate. D-Ribose 5-phosphate <=> D-Ribulose 5-phosphate (R01056, EC 5.3.1.6). Catalysed by ribose 5-phosphate isomerase B: KGD82_11780.

[Citrate cycle, first carbon oxidation, oxaloacetate => 2-oxoglutarate (module M00010, complete in this genome)]
1) Oxaloacetate + Acetyl-CoA <=> Citrate. Citrate + CoA <=> Acetyl-CoA + H2O + Oxaloacetate (R00351, EC 2.3.3.1). Catalysed by citrate synthase: KGD82_25070, KGD82_25235.
2) Citrate => Isocitrate. Citrate <=> cis-Aconitate + H2O (R01325, EC 4.2.1.3). Catalysed by aconitate hydratase: acnA (KGD82_10580). Then: Isocitrate <=> cis-Aconitate + H2O (R01900, EC 4.2.1.3). Catalysed by aconitate hydratase: acnA. Alternatively: Citrate <=> Isocitrate (R01324, EC 4.2.1.3). Catalysed by aconitate hydratase: acnA.
3) Isocitrate => 2-Oxoglutarate. Isocitrate + NADP+ <=> Oxalosuccinate + NADPH + H+ (R01899, EC 1.1.1.42). Catalysed by isocitrate dehydrogenase: KGD82_03725. Then: Oxalosuccinate <=> 2-Oxoglutarate + CO2 (R00268, EC 1.1.1.42). Catalysed by isocitrate dehydrogenase: KGD82_03725. Alternatively: Isocitrate + NADP+ <=> 2-Oxoglutarate + CO2 + NADPH + H+ (R00267, EC 1.1.1.42). Catalysed by isocitrate dehydrogenase: KGD82_03725.

[CAM (Crassulacean acid metabolism), dark (module M00168, complete in this genome)]
1) Phosphoenolpyruvate + CO2 => Oxaloacetate. Orthophosphate + Oxaloacetate <=> H2O + Phosphoenolpyruvate + CO2 (R00345, EC 4.1.1.31). Catalysed by phosphoenolpyruvate carboxylase: KGD82_03810.
2) Oxaloacetate <=> (S)-Malate. (S)-Malate + NAD+ <=> Oxaloacetate + NADH + H+ (R00342, EC 1.1.1.37). Catalysed by malate dehydrogenase: KGD82_19120.

[Reductive pentose phosphate cycle (Calvin cycle) (module M00165, partly present)]
1) CO2 + D-Ribulose 1,5-bisphosphate => 3-Phospho-D-glycerate. Reaction R00024. No gene is listed for this step.
2) 3-Phospho-D-glycerate <=> 3-Phospho-D-glyceroyl phosphate. Reaction R01512 (KGD82_09570), as in step 3 of module M00002.
3) 3-Phospho-D-glyceroyl phosphate <=> D-Glyceraldehyde 3-phosphate. Reaction R01061 (gap), as in step 2 of module M00002.
4) D-Glyceraldehyde 3-phosphate <=> Glycerone phosphate. Reaction R01015 (tpiA), as in step 1 of module M00002.
5) D-Glyceraldehyde 3-phosphate + Glycerone phosphate <=> D-Fructose 1,6-bisphosphate. D-Fructose 1,6-bisphosphate <=> Glycerone phosphate + D-Glyceraldehyde 3-phosphate (R01068, EC 4.1.2.13). Catalysed by fructose-bisphosphate aldolase, class II: fbaA (KGD82_26165).
6) D-Fructose 1,6-bisphosphate => D-Fructose 6-phosphate. D-Fructose 1,6-bisphosphate + H2O <=> D-Fructose 6-phosphate + Orthophosphate (R00762, EC 3.1.3.11). Catalysed by fructose-1,6-bisphosphatase II: glpX (KGD82_22885).
7) D-Fructose 6-phosphate + D-Glyceraldehyde 3-phosphate <=> D-Erythrose 4-phosphate + D-Xylulose 5-phosphate. Reaction R01067 (KGD82_03510, KGD82_03515, KGD82_09840), as in step 1 of module M00007.
8) D-Erythrose 4-phosphate + Glycerone phosphate => Sedoheptulose 1,7-bisphosphate. Sedoheptulose 1,7-bisphosphate <=> Glycerone phosphate + D-Erythrose 4-phosphate (R01829, EC 4.1.2.13). Catalysed by fructose-bisphosphate aldolase, class II: fbaA.
9) From the product of step 7: D-Erythrose 4-phosphate + D-Fructose 6-phosphate <=> Sedoheptulose 7-phosphate + D-Glyceraldehyde 3-phosphate. Reaction R08575 (tal), as in step 2 of module M00007.
10) From the product of step 8: Sedoheptulose 1,7-bisphosphate => Sedoheptulose 7-phosphate. Reaction R01845. No gene is listed for this step.
11) Sedoheptulose 7-phosphate + D-Glyceraldehyde 3-phosphate <=> D-Ribose 5-phosphate + D-Xylulose 5-phosphate. Reaction R01641 (KGD82_03510, KGD82_03515, KGD82_09840), as in step 3 of module M00007.
12) D-Ribose 5-phosphate <=> D-Ribulose 5-phosphate. Reaction R01056 (KGD82_11780), as in step 5 of module M00007.
13) From the product of step 11: D-Xylulose 5-phosphate <=> D-Ribulose 5-phosphate. Reaction R01529 (rpe), as in step 4 of module M00007.
14) D-Ribulose 5-phosphate => D-Ribulose 1,5-bisphosphate. Reaction R01523. No gene is listed for this step.

[Glycolysis (Embden-Meyerhof pathway), glucose => pyruvate (module M00001, partly present)]
1) alpha-D-Glucose => alpha-D-Glucose 6-phosphate. ATP + alpha-D-Glucose <=> ADP + alpha-D-Glucose 6-phosphate (R01786, EC 2.7.1.2). Catalysed by glucokinase: KGD82_08955, KGD82_23750. Alternatively: Polyphosphate + alpha-D-Glucose <=> Polyphosphate + alpha-D-Glucose 6-phosphate (R02189, EC 2.7.1.63). Catalysed by polyphosphate glucokinase: KGD82_16860.
2) alpha-D-Glucose 6-phosphate <=> D-Fructose 6-phosphate. Reaction R13199. No gene is listed for this step.
3) D-Fructose 6-phosphate => D-Fructose 1,6-bisphosphate. ATP + D-Fructose 6-phosphate <=> ADP + D-Fructose 1,6-bisphosphate (R00756, EC 2.7.1.11). Catalysed by ATP-dependent phosphofructokinase / diphosphate-dependent phosphofructokinase: KGD82_08995.
4) D-Fructose 1,6-bisphosphate <=> Glycerone phosphate + D-Glyceraldehyde 3-phosphate. Reaction R01068 (fbaA), as in step 5 of module M00165.
5) Glycerone phosphate <=> D-Glyceraldehyde 3-phosphate. Reaction R01015 (tpiA), as in step 1 of module M00002.
6) D-Glyceraldehyde 3-phosphate <=> 3-Phospho-D-glyceroyl phosphate. Reaction R01061 (gap), as in step 2 of module M00002.
7) 3-Phospho-D-glyceroyl phosphate <=> 3-Phospho-D-glycerate. Reaction R01512 (KGD82_09570), as in step 3 of module M00002.
8) 3-Phospho-D-glycerate <=> 2-Phospho-D-glycerate. Reaction R01518 (KGD82_01995), as in step 4 of module M00002.
9) 2-Phospho-D-glycerate <=> Phosphoenolpyruvate. Reaction R00658 (eno), as in step 5 of module M00002.
10) Phosphoenolpyruvate => Pyruvate. Reaction R00200 (pyk), as in step 6 of module M00002.

[Pentose phosphate pathway (Pentose phosphate cycle) (module M00004, partly present)]
1) beta-D-Glucose 6-phosphate => D-Glucono-1,5-lactone 6-phosphate. beta-D-Glucose 6-phosphate + NADP+ <=> D-Glucono-1,5-lactone 6-phosphate + NADPH + H+ (R02736, EC 1.1.1.363, 1.1.1.49). Catalysed by glucose-6-phosphate 1-dehydrogenase: KGD82_09830. Alternatively: beta-D-Glucose 6-phosphate + NAD+ <=> D-Glucono-1,5-lactone 6-phosphate + NADH + H+ (R10907, EC 1.1.1.363). Catalysed by glucose-6-phosphate 1-dehydrogenase: KGD82_09830.
2) D-Glucono-1,5-lactone 6-phosphate => 6-Phospho-D-gluconate. Reaction R02035. No gene is listed for this step.
3) 6-Phospho-D-gluconate => D-Ribulose 5-phosphate. 6-Phospho-D-gluconate + NADP+ <=> D-Ribulose 5-phosphate + CO2 + NADPH + H+ (R01528, EC 1.1.1.44). Catalysed by 6-phosphogluconate dehydrogenase: gnd (KGD82_27305). Alternatively: 6-Phospho-D-gluconate + NAD+ <=> D-Ribulose 5-phosphate + CO2 + NADH + H+ (R10221, EC 1.1.1.343). Catalysed by 6-phosphogluconate dehydrogenase: gnd.
4) D-Ribulose 5-phosphate <=> D-Xylulose 5-phosphate. Reaction R01529 (rpe), as in step 4 of module M00007.
5) From the product of step 3: D-Ribulose 5-phosphate <=> D-Ribose 5-phosphate. Reaction R01056 (KGD82_11780), as in step 5 of module M00007.
6) D-Ribose 5-phosphate + D-Xylulose 5-phosphate <=> Sedoheptulose 7-phosphate + D-Glyceraldehyde 3-phosphate. Reaction R01641 (KGD82_03510, KGD82_03515, KGD82_09840), as in step 3 of module M00007.
7) Sedoheptulose 7-phosphate + D-Glyceraldehyde 3-phosphate <=> D-Erythrose 4-phosphate + D-Fructose 6-phosphate. Reaction R08575 (tal), as in step 2 of module M00007.
8) D-Erythrose 4-phosphate + D-Xylulose 5-phosphate <=> D-Fructose 6-phosphate + D-Glyceraldehyde 3-phosphate. Reaction R01067 (KGD82_03510, KGD82_03515, KGD82_09840), as in step 1 of module M00007.
9) D-Fructose 6-phosphate <=> alpha-D-Glucose 6-phosphate. Reaction R13199. No gene is listed for this step.
10) alpha-D-Glucose 6-phosphate => beta-D-Glucose 6-phosphate. Reaction R02739. No gene is listed for this step.

[Citrate cycle (TCA cycle, Krebs cycle) (module M00009, partly present)]
1) Acetyl-CoA + Oxaloacetate <=> Citrate. Reaction R00351 (KGD82_25070, KGD82_25235), as in step 1 of module M00010.
2) Citrate => Isocitrate. Reaction R01325 (acnA), as in step 2 of module M00010. Then: Reaction R01900 (acnA), as in step 2 of module M00010. Alternatively: Reaction R01324 (acnA), as in step 2 of module M00010.
3) Isocitrate => 2-Oxoglutarate. Reaction R01899 (KGD82_03725), as in step 3 of module M00010. Then: Reaction R00268 (KGD82_03725), as in step 3 of module M00010. Alternatively: Reaction R00267 (KGD82_03725), as in step 3 of module M00010.
4) 2-Oxoglutarate + Enzyme N6-(lipoyl)lysine => [Dihydrolipoyllysine-residue succinyltransferase] S-succinyldihydrolipoyllysine. Reaction R00621 then R03316 or R01700. No gene is listed for this step.
5) [Dihydrolipoyllysine-residue succinyltransferase] S-succinyldihydrolipoyllysine => Succinyl-CoA + Enzyme N6-(dihydrolipoyl)lysine. Reaction R02570. No gene is listed for this step.
6) Enzyme N6-(dihydrolipoyl)lysine => Enzyme N6-(lipoyl)lysine. Enzyme N6-(dihydrolipoyl)lysine + NAD+ <=> Enzyme N6-(lipoyl)lysine + NADH + H+ (R07618, EC 1.8.1.4). Catalysed by dihydrolipoyl dehydrogenase: lpdA (KGD82_00775), lpdA (KGD82_08775).
* Alternative to steps 4-5: 2-Oxoglutarate <=> Succinyl-CoA. 2 Reduced ferredoxin + Succinyl-CoA + CO2 + 2 H+ <=> 2 Oxidized ferredoxin + 2-Oxoglutarate + CoA (R01197, EC 1.2.7.11, 1.2.7.3). Catalysed by 2-oxoglutarate/2-oxoacid ferredoxin oxidoreductase subunit beta: KGD82_24140.
7) Succinyl-CoA <=> Succinate. ATP + Succinate + CoA <=> ADP + Orthophosphate + Succinyl-CoA (R00405, EC 6.2.1.5). Catalysed by succinyl-CoA synthetase alpha subunit: sucD (KGD82_02950), sucD (KGD82_23180).
8) Succinate <=> Fumarate. Quinone + Succinate <=> Hydroquinone + Fumarate (R02164, EC 1.3.5.1). Catalysed by succinate dehydrogenase flavoprotein subunit: KGD82_03865; succinate dehydrogenase iron-sulfur subunit: KGD82_03835, KGD82_03870; succinate dehydrogenase cytochrome b subunit: KGD82_03860.
9) Fumarate <=> (S)-Malate. (S)-Malate <=> Fumarate + H2O (R01082, EC 4.2.1.2). Catalysed by fumarate hydratase, class II: KGD82_22925.
10) (S)-Malate <=> Oxaloacetate. Reaction R00342 (KGD82_19120), as in step 2 of module M00168.

[Entner-Doudoroff pathway, glucose-6P => glyceraldehyde-3P + pyruvate (module M00008, partly present)]
1) beta-D-Glucose 6-phosphate => D-Glucono-1,5-lactone 6-phosphate. Reaction R02736 (KGD82_09830), as in step 1 of module M00004.
2) D-Glucono-1,5-lactone 6-phosphate => 6-Phospho-D-gluconate. Reaction R02035. No gene is listed for this step.
3) 6-Phospho-D-gluconate => 2-Dehydro-3-deoxy-6-phospho-D-gluconate. 6-Phospho-D-gluconate <=> 2-Dehydro-3-deoxy-6-phospho-D-gluconate + H2O (R02036, EC 4.2.1.12). Catalysed by phosphogluconate dehydratase: edd (KGD82_26505).
4) 2-Dehydro-3-deoxy-6-phospho-D-gluconate <=> D-Glyceraldehyde 3-phosphate + Pyruvate (R05605, EC 4.1.2.14). Catalysed by 2-dehydro-3-deoxyphosphogluconate aldolase / (4S)-4-hydroxy-2-oxoglutarate aldolase: eda (KGD82_26500).

[Glycine cleavage system (module M00621, partly present)]
1) Glycine + Lipoylprotein <=> [Protein]-S8-aminomethyldihydrolipoyllysine + CO2 (R03425, EC 1.4.4.2). Catalysed by glycine cleavage system P protein (glycine dehydrogenase): gcvP (KGD82_16910).
2) [Protein]-S8-aminomethyldihydrolipoyllysine + Tetrahydrofolate => Dihydrolipoylprotein + 5,10-Methylenetetrahydrofolate + Ammonia. Reaction R04125. No gene is listed for this step.
3) Dihydrolipoylprotein => Lipoylprotein. Dihydrolipoylprotein + NAD+ <=> Lipoylprotein + NADH + H+ (R03815, EC 1.8.1.4). Catalysed by dihydrolipoyl dehydrogenase: lpdA.
4) From the substrate of step 2: Glycine + Tetrahydrofolate => Ammonia + 5,10-Methylenetetrahydrofolate. Glycine + Tetrahydrofolate + NAD+ <=> 5,10-Methylenetetrahydrofolate + Ammonia + CO2 + NADH + H+ (R01221, EC 1.4.1.27). Catalysed by glycine cleavage system P protein (glycine dehydrogenase): gcvP; dihydrolipoyl dehydrogenase: lpdA; glycine cleavage system H protein: gcvH (KGD82_21070).

[Serine biosynthesis, glycerate-3P => serine (module M00020, partly present)]
1) 3-Phospho-D-glycerate => 3-Phosphonooxypyruvate. 3-Phospho-D-glycerate + NAD+ <=> 3-Phosphonooxypyruvate + NADH + H+ (R01513, EC 1.1.1.95). Catalysed by D-3-phosphoglycerate dehydrogenase / 2-oxoglutarate reductase: serA (KGD82_22580).
2) 3-Phosphonooxypyruvate => O-Phospho-L-serine. Reaction R04173. No gene is listed for this step.
3) O-Phospho-L-serine => L-Serine. O-Phospho-L-serine + H2O <=> L-Serine + Orthophosphate (R00582, EC 3.1.3.3). Catalysed by phosphoserine phosphatase: serB (KGD82_00470).

[Further reactions]
* Acetyl-CoA => Malonyl-CoA. ATP + Acetyl-CoA + HCO3- <=> ADP + Orthophosphate + Malonyl-CoA (R00742, EC 6.4.1.2). Catalysed by acetyl-CoA/propionyl-CoA/long-chain acyl-CoA carboxylase, biotin carboxylase, biotin carboxyl carrier protein: KGD82_03795.
* Propanoyl-CoA => (S)-Methylmalonyl-CoA. ATP + Propanoyl-CoA + HCO3- <=> ADP + Orthophosphate + (S)-Methylmalonyl-CoA (R01859, EC 6.4.1.3). Catalysed by acetyl-CoA/propionyl-CoA/long-chain acyl-CoA carboxylase, biotin carboxylase, biotin carboxyl carrier protein: KGD82_03795; acyl-CoA carboxylase epsilon subunit: KGD82_03800.
* (S)-Methylmalonyl-CoA => (R)-Methylmalonyl-CoA. (R)-Methylmalonyl-CoA <=> (S)-Methylmalonyl-CoA (R02765, EC 5.1.99.1). Catalysed by methylmalonyl-CoA/ethylmalonyl-CoA epimerase: mce (KGD82_21425).
* Acetoacetyl-CoA <=> Acetyl-CoA. 2 Acetyl-CoA <=> CoA + Acetoacetyl-CoA (R00238, EC 2.3.1.9). Catalysed by acetyl-CoA C-acetyltransferase: KGD82_02740, KGD82_23075.
* Acetyl-CoA <=> Pyruvate. 2 Reduced ferredoxin + Acetyl-CoA + CO2 + 2 H+ <=> 2 Oxidized ferredoxin + Pyruvate + CoA (R01196, EC 1.2.7.11). Catalysed by 2-oxoglutarate/2-oxoacid ferredoxin oxidoreductase subunit beta: KGD82_24140.
* (2S)-Ethylmalonyl-CoA <=> (2R)-Ethylmalonyl-CoA (R09979, EC 5.1.99.1). Catalysed by methylmalonyl-CoA/ethylmalonyl-CoA epimerase: mce.
* Glyoxylate + L-Glutamate => 2-Oxoglutarate + Glycine. Glycine + 2-Oxoglutarate <=> Glyoxylate + L-Glutamate (R00372, EC 2.6.1.44). Catalysed by alanine-glyoxylate transaminase / serine-glyoxylate transaminase / serine-pyruvate transaminase: KGD82_15030.
* Glyoxylate => Glycine. L-Alanine + Glyoxylate <=> Pyruvate + Glycine (R00369, EC 2.6.1.44). Catalysed by alanine-glyoxylate transaminase / serine-glyoxylate transaminase / serine-pyruvate transaminase: KGD82_15030.
* L-Serine + Glyoxylate <=> Hydroxypyruvate + Glycine (R00588, EC 2.6.1.45). Catalysed by alanine-glyoxylate transaminase / serine-glyoxylate transaminase / serine-pyruvate transaminase: KGD82_15030.
* (S)-Malate <=> Pyruvate. (S)-Malate + NAD+ <=> Pyruvate + CO2 + NADH + H+ (R00214, EC 1.1.1.38). Catalysed by malate dehydrogenase (oxaloacetate-decarboxylating): KGD82_05080, KGD82_21380.
* 5,10-Methylenetetrahydrofolate => 5-Methyltetrahydrofolate. 5-Methyltetrahydrofolate + NAD+ <=> 5,10-Methylenetetrahydrofolate + NADH + H+ (R07168, EC 1.5.1.54). Catalysed by methylenetetrahydrofolate reductase (NADH): metF (KGD82_09060).
* Propanoyl-CoA => Propenoyl-CoA. Propanoyl-CoA + Oxygen <=> Propenoyl-CoA + Hydrogen peroxide (R12356, EC 1.3.3.6). Catalysed by acyl-CoA oxidase: KGD82_08565.
* 3-Oxopropanoate => Acetyl-CoA. 3-Oxopropanoate + CoA + NAD+ <=> Acetyl-CoA + CO2 + NADH + H+ (R00705, EC 1.2.1.18, 1.2.1.27). Catalysed by malonate-semialdehyde dehydrogenase (acetylating) / methylmalonate-semialdehyde dehydrogenase: KGD82_05150, KGD82_25110.
* 3-Oxopropanoate => Acetyl-CoA. 3-Oxopropanoate + CoA + NADP+ <=> Acetyl-CoA + CO2 + NADPH + H+ (R00706, EC 1.2.1.18). Catalysed by malonate-semialdehyde dehydrogenase (acetylating) / methylmalonate-semialdehyde dehydrogenase: KGD82_05150, KGD82_25110.
* O-Acetyl-L-serine + Hydrogen sulfide => L-Cysteine. O-Acetyl-L-serine + Hydrogen sulfide <=> L-Cysteine + Acetate (R00897, EC 2.5.1.47). Catalysed by cysteine synthase: KGD82_06955, KGD82_11830.
* D-Ribose 5-phosphate <=> 5-Phospho-alpha-D-ribose 1-diphosphate. ATP + D-Ribose 5-phosphate <=> AMP + 5-Phospho-alpha-D-ribose 1-diphosphate (R01049, EC 2.7.6.1). Catalysed by ribose-phosphate pyrophosphokinase: KGD82_03560.
* (Z)-But-2-ene-1,2,3-tricarboxylate <=> (2S,3R)-3-Hydroxybutane-1,2,3-tricarboxylate. (2S,3R)-3-Hydroxybutane-1,2,3-tricarboxylate <=> (Z)-But-2-ene-1,2,3-tricarboxylate + H2O (R04425, EC 4.2.1.99). Catalysed by aconitate hydratase A / 2-methylisocitrate dehydratase: acnA.
* Isocitrate => Glyoxylate. Isocitrate <=> Succinate + Glyoxylate (R00479, EC 4.1.3.1). Catalysed by isocitrate/methylisocitrate lyase: aceA (KGD82_17210).
* Pyruvate => Acetyl-CoA. Pyruvate + CoA + NAD+ <=> Acetyl-CoA + CO2 + NADH + H+ (R00209, EC 1.2.1.104). Catalysed by dihydrolipoyl dehydrogenase: lpdA.
* Butanoyl-CoA => Crotonoyl-CoA. Butanoyl-CoA + FAD <=> FADH2 + Crotonoyl-CoA (R01175, EC 1.3.3.6). Catalysed by acyl-CoA oxidase: KGD82_08565.
* (S)-3-Hydroxybutanoyl-CoA <=> Acetoacetyl-CoA. (S)-3-Hydroxybutanoyl-CoA + NADP+ <=> Acetoacetyl-CoA + NADPH + H+ (R01976, EC 1.1.1.157). Catalysed by 3-hydroxybutyryl-CoA dehydrogenase: KGD82_15240.
* 2-Oxoglutarate => Succinyl-CoA. 2-Oxoglutarate + CoA + NAD+ <=> Succinyl-CoA + CO2 + NADH + H+ (R08549, EC 1.2.1.105). Catalysed by dihydrolipoyl dehydrogenase: lpdA.
* L-Serine => Ammonia + Pyruvate. L-Serine <=> Pyruvate + Ammonia (R00220, EC 4.3.1.19). Catalysed by threonine dehydratase: KGD82_12395.
* D-Gluconic acid => 6-Phospho-D-gluconate. ATP + D-Gluconic acid <=> ADP + 6-Phospho-D-gluconate (R01737, EC 2.7.1.12). Catalysed by gluconokinase: KGD82_05295.

[Modules complete in this genome]
* Citrate cycle, first carbon oxidation, oxaloacetate => 2-oxoglutarate (M00010)
* Glycolysis, core module involving three-carbon compounds (M00002)
* PRPP biosynthesis, ribose-5P => PRPP (M00005)
* Pentose phosphate pathway, non-oxidative phase, fructose-6P => ribose-5P (M00007)
* CAM (Crassulacean acid metabolism), dark (M00168)
